Reactions with no subsystem in Komagataella phaffii GS115 (part 32 of 129)
Subsystem of modelPP_EST (edkerk/pcSecYeastSpecies), a genome-scale metabolic model of Komagataella phaffii GS115. It holds 18090 reactions and 849 genes.

reaction | equation | compartment | EC | gene rule | PMID
PAS_chr2-1_0661_Mature: PAS_chr2-1_0661 Mature | PAS_chr2-1_0661 → PAS_chr2-1_0661_mature | Golgi | - | - | -
PAS_chr2-1_0668_folding_vm: PAS_chr2-1_0668 folding into vm | PAS_chr2-1_0668_peptide → PAS_chr2-1_0668_folding | vacuolar membrane | - | - | -
PAS_chr2-1_0668_misfold_vm: PAS_chr2-1_0668 Misfolding | PAS_chr2-1_0668_folding → PAS_chr2-1_0668_misfolding | vacuolar membrane | - | - | -
PAS_chr2-1_0668_degradation_misfolding_vm: PAS_chr2-1_0668 Misfolding | PAS_chr2-1_0668_misfolding → PAS_chr2-1_0668_subunit | vacuolar membrane | - | - | -
PAS_chr2-1_0673_folding_m: PAS_chr2-1_0673 folding into m | PAS_chr2-1_0673_peptide → PAS_chr2-1_0673_folding | mitochondrion | - | - | -
PAS_chr2-1_0673_misfold_m: PAS_chr2-1_0673 Misfolding | PAS_chr2-1_0673_folding → PAS_chr2-1_0673_misfolding | mitochondrion | - | - | -
PAS_chr2-1_0673_degradation_misfolding_m: PAS_chr2-1_0673 Misfolding | PAS_chr2-1_0673_misfolding → PAS_chr2-1_0673_subunit | mitochondrion | - | - | -
PAS_chr2-1_0687_degradation_misfolding_c | PAS_chr2-1_0687_misfolding → PAS_chr2-1_0687_subunit | cytoplasm | - | - | -
r_PAS_chr2-1_0687_subunit_degradation | 178 H2O + 178 ATP + PAS_chr2-1_0687_subunit → 178 H+ + 178 Phosphate + 2 L-Glutamine + 3 L-Glutamate + 178 ADP + 6 L-Methionine + 10 L-Serine + 13 L-Alanine + 3 L-Aspartate + 22 Glycine + 3 L-Asparagine + 2 L-Arginine + 7 L-Phenylalanine + 4 L-Lysine + 4 L-Tyrosine + 3 L-Threonine + 3 L-Cysteine + 18 L-Leucine + 2 L-Histidine + 13 L-Valine + 4 L-Proline + 16 L-Isoleucine | cytoplasm | - | - | -
PAS_chr2-1_0687_GLNG_Golgi_N_linked_glycosylation_I_sec_Och1p_complex: PAS chr2-1 0687 M8 GLNG Golgi N linked glycosylation I sec Och1p complex | GDP-D-mannose + PAS_chr2-1_0687_M8 → GDP + PAS_chr2-1_0687_M8_GNG_G1 | Golgi | - | - | -
PAS_chr2-1_0687_GLNG_Golgi_N_linked_glycosylation_II_sec_MPOLI_complex: PAS chr2-1 0687 M8 GLNG Golgi N linked glycosylation II sec MPOLI complex | 1.8 GDP-D-mannose + PAS_chr2-1_0687_M8_GNG_G1 → 1.8 GDP + PAS_chr2-1_0687_M8_GNG_G2 | Golgi | - | - | -
PAS_chr2-1_0687_GLNG_Golgi_N_linked_glycosylation_III_sec_MPoLII_complex: PAS chr2-1 0687 M8 GLNG Golgi N linked glycosylation III sec MPoLII complex | 6 GDP-D-mannose + PAS_chr2-1_0687_M8_GNG_G2 → 6 GDP + PAS_chr2-1_0687_M8_GNG_G3 | Golgi | - | - | -
PAS_chr2-1_0687_GLNG_Golgi_N_linked_glycosylation_II_sec_Mnn2pA_complex: PAS chr2-1 0687 M8 GLNG Golgi N linked glycosylation II sec Mnn2pA complex | 0.2 GDP-D-mannose + PAS_chr2-1_0687_M8_GNG_G3 → 0.2 GDP + PAS_chr2-1_0687_M8_GNG_G4 | Golgi | - | - | -
PAS_chr2-1_0687_Mature: PAS_chr2-1_0687_M8_GNG_G4 Mature | PAS_chr2-1_0687_M8_GNG_G4 → PAS_chr2-1_0687_M8_GNG_G4_mature | Golgi | - | - | -
PAS_chr2-1_0687_GLNG_Golgi_N_linked_glycosylation_II_sec_Mnn2pB_complex: PAS chr2-1 0687 M8 GLNG Golgi N linked glycosylation II sec Mnn2pB complex | 0.2 GDP-D-mannose + PAS_chr2-1_0687_M8_GNG_G3 → 0.2 GDP + PAS_chr2-1_0687_M8_GNG_G4 | Golgi | - | - | -
PAS_chr2-1_0687_GLNG_Golgi_N_linked_glycosylation_II_sec_Mnn2pC_complex: PAS chr2-1 0687 M8 GLNG Golgi N linked glycosylation II sec Mnn2pC complex | 0.2 GDP-D-mannose + PAS_chr2-1_0687_M8_GNG_G3 → 0.2 GDP + PAS_chr2-1_0687_M8_GNG_G4 | Golgi | - | - | -
PAS_chr2-1_0692_degradation_misfolding_c | PAS_chr2-1_0692_misfolding → PAS_chr2-1_0692_subunit | cytoplasm | - | - | -
r_PAS_chr2-1_0692_subunit_degradation | 392 H2O + 392 ATP + PAS_chr2-1_0692_subunit → 392 H+ + 392 Phosphate + 16 L-Glutamine + 5 L-Glutamate + 392 ADP + 9 L-Methionine + 37 L-Serine + 18 L-Alanine + 7 L-Aspartate + 18 Glycine + 9 L-Asparagine + 7 L-Arginine + 2 L-Tryptophan + 19 L-Phenylalanine + 18 L-Lysine + 12 L-Tyrosine + 12 L-Threonine + 5 L-Cysteine + 45 L-Leucine + 2 L-Histidine + 23 L-Valine + 12 L-Proline + 27 L-Isoleucine | cytoplasm | - | - | -
PAS_chr2-1_0692_GLNG_Golgi_N_linked_glycosylation_I_sec_Och1p_complex: PAS chr2-1 0692 M8 GLNG Golgi N linked glycosylation I sec Och1p complex | GDP-D-mannose + PAS_chr2-1_0692_M8 → GDP + PAS_chr2-1_0692_M8_GNG_G1 | Golgi | - | - | -
PAS_chr2-1_0692_GLNG_Golgi_N_linked_glycosylation_II_sec_MPOLI_complex: PAS chr2-1 0692 M8 GLNG Golgi N linked glycosylation II sec MPOLI complex | 1.8 GDP-D-mannose + PAS_chr2-1_0692_M8_GNG_G1 → 1.8 GDP + PAS_chr2-1_0692_M8_GNG_G2 | Golgi | - | - | -
PAS_chr2-1_0692_GLNG_Golgi_N_linked_glycosylation_III_sec_MPoLII_complex: PAS chr2-1 0692 M8 GLNG Golgi N linked glycosylation III sec MPoLII complex | 6 GDP-D-mannose + PAS_chr2-1_0692_M8_GNG_G2 → 6 GDP + PAS_chr2-1_0692_M8_GNG_G3 | Golgi | - | - | -
PAS_chr2-1_0692_GLNG_Golgi_N_linked_glycosylation_II_sec_Mnn2pA_complex: PAS chr2-1 0692 M8 GLNG Golgi N linked glycosylation II sec Mnn2pA complex | 0.2 GDP-D-mannose + PAS_chr2-1_0692_M8_GNG_G3 → 0.2 GDP + PAS_chr2-1_0692_M8_GNG_G4 | Golgi | - | - | -
PAS_chr2-1_0692_Mature: PAS_chr2-1_0692_M8_GNG_G4 Mature | PAS_chr2-1_0692_M8_GNG_G4 → PAS_chr2-1_0692_M8_GNG_G4_mature | Golgi | - | - | -
PAS_chr2-1_0692_GLNG_Golgi_N_linked_glycosylation_II_sec_Mnn2pB_complex: PAS chr2-1 0692 M8 GLNG Golgi N linked glycosylation II sec Mnn2pB complex | 0.2 GDP-D-mannose + PAS_chr2-1_0692_M8_GNG_G3 → 0.2 GDP + PAS_chr2-1_0692_M8_GNG_G4 | Golgi | - | - | -
PAS_chr2-1_0692_GLNG_Golgi_N_linked_glycosylation_II_sec_Mnn2pC_complex: PAS chr2-1 0692 M8 GLNG Golgi N linked glycosylation II sec Mnn2pC complex | 0.2 GDP-D-mannose + PAS_chr2-1_0692_M8_GNG_G3 → 0.2 GDP + PAS_chr2-1_0692_M8_GNG_G4 | Golgi | - | - | -
PAS_chr2-1_0694_folding_n: PAS_chr2-1_0694 folding into n | PAS_chr2-1_0694_peptide → PAS_chr2-1_0694_folding | nucleus | - | - | -
PAS_chr2-1_0694_misfold_n: PAS_chr2-1_0694 Misfolding | PAS_chr2-1_0694_folding → PAS_chr2-1_0694_misfolding | nucleus | - | - | -
PAS_chr2-1_0694_degradation_misfolding_n: PAS_chr2-1_0694 Misfolding | PAS_chr2-1_0694_misfolding → PAS_chr2-1_0694_subunit | nucleus | - | - | -
Mach_Ribosome_Assembly_Factors_complex_formation | PAS_chr1-4_0519_folding [cytoplasm] + PAS_chr2-1_0710_folding [cytoplasm] + PAS_chr4_0419_folding [nucleus] + PAS_chr3_0230_folding [cytoplasm] + PAS_chr2-2_0149_folding [nucleus] + PAS_chr1-4_0015_folding [cytoplasm] + PAS_chr2-1_0868_folding [nucleus] + PAS_chr4_0269_folding [nucleus] + PAS_chr2-1_0694_folding [nucleus] + PAS_chr4_0552_folding [cytoplasm] + PAS_chr1-1_0443_folding [nucleus] + PAS_chr4_0701_folding [nucleus] + PAS_chr1-1_0349_folding [nucleus] + PAS_chr1-1_0331_folding [nucleus] + PAS_chr2-1_0267_folding [cytoplasm] + PAS_chr3_1041_folding [nucleus] + PAS_chr2-1_0655_folding [nucleus] + PAS_chr2-2_0130_folding [nucleus] + PAS_chr1-1_0292_folding [nucleus] + PAS_chr2-2_0242_folding [nucleus] + PAS_chr2-1_0378_folding [nucleus] + PAS_chr2-1_0680_folding [nucleus] + PAS_chr3_0549_folding [cytoplasm] + PAS_chr2-2_0196_folding [nucleus] + PAS_chr3_0672_folding [cytoplasm] + PAS_chr1-4_0642_folding [nucleus] + PAS_chr3_1176_folding [cytoplasm] + PAS_chr2-2_0106_folding [cytoplasm] + PAS_chr4_0808_folding [cytoplasm] + PAS_chr4_0512_folding [nucleus] + PAS_chr3_0573_folding [nucleus] + PAS_chr1-3_0112_folding [nucleus] + PAS_chr1-4_0461_folding [cytoplasm] + PAS_chr1-1_0199_folding [cytoplasm] + PAS_chr3_0131_folding [nucleus] + PAS_chr3_0110_folding [nucleus] + PAS_chr2-1_0781_folding [nucleus] + PAS_chr4_0402_folding [cytoplasm] + PAS_chr1-4_0592_folding [nucleus] + PAS_chr3_0818_folding [nucleus] + AT250_GQ_6803631_folding [cytoplasm] + PAS_chr4_0831_folding [nucleus] + PAS_chr1-1_0065_folding [nucleus] + PAS_chr4_0185_folding [nucleus] + PAS_chr3_0785_folding [nucleus] + PAS_chr1-3_0228_folding [nucleus] + PAS_chr4_0742_folding [nucleus] + PAS_chr4_0231_folding [nucleus] + PAS_chr2-1_0863_folding [nucleus] + PAS_chr2-2_0045_folding [nucleus] + PAS_chr2-1_0861_folding [nucleus] + PAS_chr3_0240_folding [nucleus] + PAS_chr4_0872_folding [nucleus] + PAS_chr2-1_0606_folding [nucleus] + PAS_chr1-1_0335_folding [nucleus] + PAS_chr1-4_0403_folding [nucleus] + PAS_chr3_0782_folding [nucleus] + PAS_chr1-1_0004_folding [nucleus] + PAS_chr2-1_0592_folding [nucleus] + PAS_chr4_0667_folding [nucleus] + PAS_chr1-4_0640_folding [nucleus] + PAS_chr3_0344_folding [nucleus] + PAS_chr3_0065_folding [nucleus] + PAS_chr1-1_0061_folding [nucleus] + PAS_chr1-1_0046_folding [nucleus] + PAS_chr1-4_0521_folding [cytoplasm] + PAS_chr1-4_0539_folding [nucleus] + PAS_chr3_0268_folding [nucleus] + PAS_chr3_0683_folding [nucleus] + PAS_chr2-2_0247_folding [cytoplasm] + PAS_chr1-4_0262_folding [cytoplasm] + PAS_chr4_0750_folding [nucleus] + PAS_chr1-3_0123_folding [nucleus] + PAS_chr4_0278_folding [nucleus] + PAS_chr2-1_0222_folding [cytoplasm] + PAS_chr1-1_0179_folding [nucleus] + PAS_chr4_0717_folding [nucleus] + PAS_chr3_0207_folding [nucleus] + PAS_chr3_0757_folding [nucleus] + PAS_chr4_0661_folding [nucleus] + PAS_chr4_0728_folding [nucleus] + PAS_chr1-1_0031_folding [cytoplasm] + PAS_chr4_0464_folding [nucleus] + PAS_chr1-4_0276_folding [nucleus] + PAS_chr2-1_0234_folding [nucleus] + PAS_chr1-1_0058_folding [nucleus] + PAS_chr2-2_0129_folding [nucleus] + PAS_c121_0005_folding [nucleus] + PAS_chr1-1_0291_folding [nucleus] + PAS_chr4_0258_folding [nucleus] + PAS_chr4_0803_folding [nucleus] + PAS_chr2-1_0380_folding [cytoplasm] + PAS_chr4_0082_folding [cytoplasm] + PAS_chr1-3_0193_folding [cytoplasm] + PAS_chr1-1_0364_folding [cytoplasm] + PAS_chr1-4_0285_folding [nucleus] + PAS_chr1-1_0446_folding [cytoplasm] + PAS_chr2-1_0245_folding [nucleus] + PAS_chr2-2_0099_folding [nucleus] + PAS_chr4_0528_folding [cytoplasm] + PAS_chr4_0030_folding [nucleus] + PAS_chr3_0991_folding [nucleus] + PAS_chr1-3_0272_folding [nucleus] + PAS_chr1-1_0414_folding [nucleus] + PAS_chr1-4_0356_folding [nucleus] + PAS_chr3_0094_folding [nucleus] + PAS_chr1-1_0022_folding [nucleus] + PAS_chr2-1_0105_folding [cytoplasm] + PAS_chr3_1103_folding [nucleus] + AT250_GQ_6805098_folding [cytoplasm] + PAS_chr1-3_0056_folding [nucleus] + PAS_chr2-1_0030_folding [nucleus] + PAS_chr1-1_0186_folding [cytoplasm] + PAS_chr2-1_0725_folding [nucleus] + PAS_chr3_0432_folding [cytoplasm] + PAS_chr1-4_0277_folding [nucleus] + PAS_chr4_0716_folding [nucleus] + PAS_chr1-4_0311_folding [nucleus] + PAS_chr1-1_0377_folding [nucleus] + PAS_chr2-1_0709_folding [nucleus] + AT250_GQ_6803480_folding [cytoplasm] + PAS_chr1-3_0151_folding [cytoplasm] + PAS_chr3_0738_folding [nucleus] + PAS_chr3_0684_folding [nucleus] + PAS_chr2-2_0412_folding [cytoplasm] + PAS_chr2-1_0410_folding [cytoplasm] + PAS_chr3_0681_folding [mitochondrion] + PAS_chr2-2_0055_folding [nucleus] + PAS_chr1-1_0187_folding [nucleus] + PAS_chr4_0547_folding [nucleus] + PAS_chr4_0966_folding [nucleus] + PAS_chr1-4_0507_folding [cytoplasm] + PAS_chr2-2_0476_folding [cytoplasm] + PAS_chr1-4_0664_folding [nucleus] + PAS_chr3_0202_folding [cytoplasm] + PAS_chr3_0038_folding [cytoplasm] + PAS_chr2-2_0379_folding [nucleus] + PAS_chr4_0952_folding [nucleus] + PAS_chr4_0201_folding [cytoplasm] + PAS_chr1-3_0110_folding [nucleus] + PAS_chr3_1118_folding [nucleus] + PAS_chr4_0423_folding [nucleus] + PAS_chr1-4_0493_folding [nucleus] + PAS_chr3_0160_folding [nucleus] + PAS_chr3_1036_folding [nucleus] + PAS_chr3_0846_folding [nucleus] + PAS_chr4_0930_folding [nucleus] + PAS_chr1-3_0188_folding [nucleus] + PAS_chr1-1_0088_folding [nucleus] + PAS_chr1-4_0319_folding [nucleus] + PAS_chr3_0212_folding [nucleus] + PAS_chr4_0105_folding [nucleus] + PAS_chr3_0903_folding [nucleus] + PAS_chr4_0394_folding [cytoplasm] + PAS_chr1-4_0211_folding [nucleus] + PAS_chr1-3_0101_folding [cytoplasm] + PAS_chr4_0901_folding [nucleus] → Mach_Ribosome_Assembly_Factors_complex [cytoplasm] | several | - | - | -
PAS_chr2-1_0695_degradation_misfolding_c | PAS_chr2-1_0695_misfolding → PAS_chr2-1_0695_subunit | cytoplasm | - | - | -
r_PAS_chr2-1_0695_subunit_degradation | 269 H2O + 269 ATP + PAS_chr2-1_0695_subunit → 269 H+ + 269 Phosphate + 5 L-Glutamine + 5 L-Glutamate + 269 ADP + 7 L-Methionine + 13 L-Serine + 19 L-Alanine + 10 L-Aspartate + 10 Glycine + 8 L-Asparagine + 6 L-Arginine + 2 L-Tryptophan + 15 L-Phenylalanine + 12 L-Lysine + 12 L-Tyrosine + 13 L-Threonine + 4 L-Cysteine + 28 L-Leucine + 4 L-Histidine + 18 L-Valine + 5 L-Proline + 12 L-Isoleucine | cytoplasm | - | - | -
PAS_chr2-1_0695_GLNG_Golgi_N_linked_glycosylation_I_sec_Och1p_complex: PAS chr2-1 0695 M8 GLNG Golgi N linked glycosylation I sec Och1p complex | 2 GDP-D-mannose + PAS_chr2-1_0695_M8 → 2 GDP + PAS_chr2-1_0695_M8_GNG_G1 | Golgi | - | - | -
PAS_chr2-1_0695_GLNG_Golgi_N_linked_glycosylation_II_sec_MPOLI_complex: PAS chr2-1 0695 M8 GLNG Golgi N linked glycosylation II sec MPOLI complex | 3.6 GDP-D-mannose + PAS_chr2-1_0695_M8_GNG_G1 → 3.6 GDP + PAS_chr2-1_0695_M8_GNG_G2 | Golgi | - | - | -
PAS_chr2-1_0695_GLNG_Golgi_N_linked_glycosylation_III_sec_MPoLII_complex: PAS chr2-1 0695 M8 GLNG Golgi N linked glycosylation III sec MPoLII complex | 12 GDP-D-mannose + PAS_chr2-1_0695_M8_GNG_G2 → 12 GDP + PAS_chr2-1_0695_M8_GNG_G3 | Golgi | - | - | -
PAS_chr2-1_0695_GLNG_Golgi_N_linked_glycosylation_II_sec_Mnn2pA_complex: PAS chr2-1 0695 M8 GLNG Golgi N linked glycosylation II sec Mnn2pA complex | 0.4 GDP-D-mannose + PAS_chr2-1_0695_M8_GNG_G3 → 0.4 GDP + PAS_chr2-1_0695_M8_GNG_G4 | Golgi | - | - | -
PAS_chr2-1_0695_Mature: PAS_chr2-1_0695_M8_GNG_G4 Mature | PAS_chr2-1_0695_M8_GNG_G4 → PAS_chr2-1_0695_M8_GNG_G4_mature | Golgi | - | - | -
PAS_chr2-1_0695_GLNG_Golgi_N_linked_glycosylation_II_sec_Mnn2pB_complex: PAS chr2-1 0695 M8 GLNG Golgi N linked glycosylation II sec Mnn2pB complex | 0.4 GDP-D-mannose + PAS_chr2-1_0695_M8_GNG_G3 → 0.4 GDP + PAS_chr2-1_0695_M8_GNG_G4 | Golgi | - | - | -
PAS_chr2-1_0695_GLNG_Golgi_N_linked_glycosylation_II_sec_Mnn2pC_complex: PAS chr2-1 0695 M8 GLNG Golgi N linked glycosylation II sec Mnn2pC complex | 0.4 GDP-D-mannose + PAS_chr2-1_0695_M8_GNG_G3 → 0.4 GDP + PAS_chr2-1_0695_M8_GNG_G4 | Golgi | - | - | -
PAS_chr2-1_0697_folding_n: PAS_chr2-1_0697 folding into n | PAS_chr2-1_0697_peptide → PAS_chr2-1_0697_folding | nucleus | - | - | -
PAS_chr2-1_0697_misfold_n: PAS_chr2-1_0697 Misfolding | PAS_chr2-1_0697_folding → PAS_chr2-1_0697_misfolding | nucleus | - | - | -
PAS_chr2-1_0697_degradation_misfolding_n: PAS_chr2-1_0697 Misfolding | PAS_chr2-1_0697_misfolding → PAS_chr2-1_0697_subunit | nucleus | - | - | -
PAS_chr2-1_0698_folding_m: PAS_chr2-1_0698 folding into m | PAS_chr2-1_0698_peptide → PAS_chr2-1_0698_folding | mitochondrion | - | - | -
PAS_chr2-1_0698_misfold_m: PAS_chr2-1_0698 Misfolding | PAS_chr2-1_0698_folding → PAS_chr2-1_0698_misfolding | mitochondrion | - | - | -
PAS_chr2-1_0698_degradation_misfolding_m: PAS_chr2-1_0698 Misfolding | PAS_chr2-1_0698_misfolding → PAS_chr2-1_0698_subunit | mitochondrion | - | - | -
PAS_chr2-1_0716_folding_m: PAS_chr2-1_0716 folding into m | PAS_chr2-1_0716_peptide → PAS_chr2-1_0716_folding | mitochondrion | - | - | -
PAS_chr2-1_0716_misfold_m: PAS_chr2-1_0716 Misfolding | PAS_chr2-1_0716_folding → PAS_chr2-1_0716_misfolding | mitochondrion | - | - | -
PAS_chr2-1_0716_degradation_misfolding_m: PAS_chr2-1_0716 Misfolding | PAS_chr2-1_0716_misfolding → PAS_chr2-1_0716_subunit | mitochondrion | - | - | -
PAS_chr2-1_0727_degradation_misfolding_c | PAS_chr2-1_0727_misfolding → PAS_chr2-1_0727_subunit | cytoplasm | - | - | -
r_PAS_chr2-1_0727_subunit_degradation | 579 H2O + 579 ATP + PAS_chr2-1_0727_subunit → 579 H+ + 579 Phosphate + 6 L-Glutamine + 17 L-Glutamate + 579 ADP + 12 L-Methionine + 34 L-Serine + 24 L-Alanine + 18 L-Aspartate + 29 Glycine + 17 L-Asparagine + 11 L-Arginine + 3 L-Tryptophan + 41 L-Phenylalanine + 20 L-Lysine + 18 L-Tyrosine + 16 L-Threonine + 7 L-Cysteine + 68 L-Leucine + 8 L-Histidine + 32 L-Valine + 24 L-Proline + 42 L-Isoleucine | cytoplasm | - | - | -
PAS_chr2-1_0727_GLNG_Golgi_N_linked_glycosylation_I_sec_Och1p_complex: PAS chr2-1 0727 M8 GLNG Golgi N linked glycosylation I sec Och1p complex | 3 GDP-D-mannose + PAS_chr2-1_0727_M8 → 3 GDP + PAS_chr2-1_0727_M8_GNG_G1 | Golgi | - | - | -
PAS_chr2-1_0727_GLNG_Golgi_N_linked_glycosylation_II_sec_MPOLI_complex: PAS chr2-1 0727 M8 GLNG Golgi N linked glycosylation II sec MPOLI complex | 5.4 GDP-D-mannose + PAS_chr2-1_0727_M8_GNG_G1 → 5.4 GDP + PAS_chr2-1_0727_M8_GNG_G2 | Golgi | - | - | -
PAS_chr2-1_0727_GLNG_Golgi_N_linked_glycosylation_III_sec_MPoLII_complex: PAS chr2-1 0727 M8 GLNG Golgi N linked glycosylation III sec MPoLII complex | 18 GDP-D-mannose + PAS_chr2-1_0727_M8_GNG_G2 → 18 GDP + PAS_chr2-1_0727_M8_GNG_G3 | Golgi | - | - | -
PAS_chr2-1_0727_GLNG_Golgi_N_linked_glycosylation_II_sec_Mnn2pA_complex: PAS chr2-1 0727 M8 GLNG Golgi N linked glycosylation II sec Mnn2pA complex | 0.6 GDP-D-mannose + PAS_chr2-1_0727_M8_GNG_G3 → 0.6 GDP + PAS_chr2-1_0727_M8_GNG_G4 | Golgi | - | - | -
PAS_chr2-1_0727_Mature: PAS_chr2-1_0727_M8_GNG_G4 Mature | PAS_chr2-1_0727_M8_GNG_G4 → PAS_chr2-1_0727_M8_GNG_G4_mature | Golgi | - | - | -
PAS_chr2-1_0727_GLNG_Golgi_N_linked_glycosylation_II_sec_Mnn2pB_complex: PAS chr2-1 0727 M8 GLNG Golgi N linked glycosylation II sec Mnn2pB complex | 0.6 GDP-D-mannose + PAS_chr2-1_0727_M8_GNG_G3 → 0.6 GDP + PAS_chr2-1_0727_M8_GNG_G4 | Golgi | - | - | -
PAS_chr2-1_0727_GLNG_Golgi_N_linked_glycosylation_II_sec_Mnn2pC_complex: PAS chr2-1 0727 M8 GLNG Golgi N linked glycosylation II sec Mnn2pC complex | 0.6 GDP-D-mannose + PAS_chr2-1_0727_M8_GNG_G3 → 0.6 GDP + PAS_chr2-1_0727_M8_GNG_G4 | Golgi | - | - | -
PAS_chr2-1_0739_degradation_misfolding_c | PAS_chr2-1_0739_misfolding → PAS_chr2-1_0739_subunit | cytoplasm | - | - | -
r_PAS_chr2-1_0739_subunit_degradation | 1316 H2O + 1316 ATP + PAS_chr2-1_0739_subunit → 1316 H+ + 1316 Phosphate + 37 L-Glutamine + 64 L-Glutamate + 1316 ADP + 16 L-Methionine + 118 L-Serine + 47 L-Alanine + 62 L-Aspartate + 41 Glycine + 68 L-Asparagine + 45 L-Arginine + 13 L-Tryptophan + 48 L-Phenylalanine + 60 L-Lysine + 34 L-Tyrosine + 50 L-Threonine + 13 L-Cysteine + 96 L-Leucine + 25 L-Histidine + 69 L-Valine + 41 L-Proline + 67 L-Isoleucine | cytoplasm | - | - | -
PAS_chr2-1_0739_GLNG_Golgi_N_linked_glycosylation_I_sec_Och1p_complex: PAS chr2-1 0739 M8 GLNG Golgi N linked glycosylation I sec Och1p complex | 4 GDP-D-mannose + PAS_chr2-1_0739_M8 → 4 GDP + PAS_chr2-1_0739_M8_GNG_G1 | Golgi | - | - | -
PAS_chr2-1_0739_GLNG_Golgi_N_linked_glycosylation_II_sec_MPOLI_complex: PAS chr2-1 0739 M8 GLNG Golgi N linked glycosylation II sec MPOLI complex | 7.2 GDP-D-mannose + PAS_chr2-1_0739_M8_GNG_G1 → 7.2 GDP + PAS_chr2-1_0739_M8_GNG_G2 | Golgi | - | - | -
PAS_chr2-1_0739_GLNG_Golgi_N_linked_glycosylation_III_sec_MPoLII_complex: PAS chr2-1 0739 M8 GLNG Golgi N linked glycosylation III sec MPoLII complex | 24 GDP-D-mannose + PAS_chr2-1_0739_M8_GNG_G2 → 24 GDP + PAS_chr2-1_0739_M8_GNG_G3 | Golgi | - | - | -
PAS_chr2-1_0739_GLNG_Golgi_N_linked_glycosylation_II_sec_Mnn2pA_complex: PAS chr2-1 0739 M8 GLNG Golgi N linked glycosylation II sec Mnn2pA complex | 0.8 GDP-D-mannose + PAS_chr2-1_0739_M8_GNG_G3 → 0.8 GDP + PAS_chr2-1_0739_M8_GNG_G4 | Golgi | - | - | -
PAS_chr2-1_0739_Mature: PAS_chr2-1_0739_M8_GNG_G4 Mature | PAS_chr2-1_0739_M8_GNG_G4 → PAS_chr2-1_0739_M8_GNG_G4_mature | Golgi | - | - | -
PAS_chr2-1_0739_GLNG_Golgi_N_linked_glycosylation_II_sec_Mnn2pB_complex: PAS chr2-1 0739 M8 GLNG Golgi N linked glycosylation II sec Mnn2pB complex | 0.8 GDP-D-mannose + PAS_chr2-1_0739_M8_GNG_G3 → 0.8 GDP + PAS_chr2-1_0739_M8_GNG_G4 | Golgi | - | - | -
PAS_chr2-1_0739_GLNG_Golgi_N_linked_glycosylation_II_sec_Mnn2pC_complex: PAS chr2-1 0739 M8 GLNG Golgi N linked glycosylation II sec Mnn2pC complex | 0.8 GDP-D-mannose + PAS_chr2-1_0739_M8_GNG_G3 → 0.8 GDP + PAS_chr2-1_0739_M8_GNG_G4 | Golgi | - | - | -
PAS_chr2-1_0751_degradation_misfolding_c | PAS_chr2-1_0751_misfolding → PAS_chr2-1_0751_subunit | cytoplasm | - | - | -
r_PAS_chr2-1_0751_subunit_degradation | 55 H2O + 55 ATP + PAS_chr2-1_0751_subunit → 55 H+ + 55 Phosphate + 2 L-Glutamate + 55 ADP + 2 L-Methionine + 2 L-Serine + 5 L-Alanine + 3 L-Aspartate + 3 Glycine + 4 L-Asparagine + 3 L-Arginine + 2 L-Phenylalanine + 3 L-Lysine + 2 L-Tyrosine + L-Threonine + 2 L-Leucine + L-Histidine + L-Valine + 3 L-Proline + 5 L-Isoleucine | cytoplasm | - | - | -
PAS_chr2-1_0751_GLNG_Golgi_N_linked_glycosylation_I_sec_Och1p_complex: PAS chr2-1 0751 M8 GLNG Golgi N linked glycosylation I sec Och1p complex | GDP-D-mannose + PAS_chr2-1_0751_M8 → GDP + PAS_chr2-1_0751_M8_GNG_G1 | Golgi | - | - | -
PAS_chr2-1_0751_GLNG_Golgi_N_linked_glycosylation_II_sec_MPOLI_complex: PAS chr2-1 0751 M8 GLNG Golgi N linked glycosylation II sec MPOLI complex | 1.8 GDP-D-mannose + PAS_chr2-1_0751_M8_GNG_G1 → 1.8 GDP + PAS_chr2-1_0751_M8_GNG_G2 | Golgi | - | - | -
PAS_chr2-1_0751_GLNG_Golgi_N_linked_glycosylation_III_sec_MPoLII_complex: PAS chr2-1 0751 M8 GLNG Golgi N linked glycosylation III sec MPoLII complex | 6 GDP-D-mannose + PAS_chr2-1_0751_M8_GNG_G2 → 6 GDP + PAS_chr2-1_0751_M8_GNG_G3 | Golgi | - | - | -
PAS_chr2-1_0751_GLNG_Golgi_N_linked_glycosylation_II_sec_Mnn2pA_complex: PAS chr2-1 0751 M8 GLNG Golgi N linked glycosylation II sec Mnn2pA complex | 0.2 GDP-D-mannose + PAS_chr2-1_0751_M8_GNG_G3 → 0.2 GDP + PAS_chr2-1_0751_M8_GNG_G4 | Golgi | - | - | -
PAS_chr2-1_0751_Mature: PAS_chr2-1_0751_M8_GNG_G4 Mature | PAS_chr2-1_0751_M8_GNG_G4 → PAS_chr2-1_0751_M8_GNG_G4_mature | Golgi | - | - | -
PAS_chr2-1_0751_GLNG_Golgi_N_linked_glycosylation_II_sec_Mnn2pB_complex: PAS chr2-1 0751 M8 GLNG Golgi N linked glycosylation II sec Mnn2pB complex | 0.2 GDP-D-mannose + PAS_chr2-1_0751_M8_GNG_G3 → 0.2 GDP + PAS_chr2-1_0751_M8_GNG_G4 | Golgi | - | - | -
PAS_chr2-1_0751_GLNG_Golgi_N_linked_glycosylation_II_sec_Mnn2pC_complex: PAS chr2-1 0751 M8 GLNG Golgi N linked glycosylation II sec Mnn2pC complex | 0.2 GDP-D-mannose + PAS_chr2-1_0751_M8_GNG_G3 → 0.2 GDP + PAS_chr2-1_0751_M8_GNG_G4 | Golgi | - | - | -
PAS_chr2-1_0753_DSB_sec_BIP_NEFS_complex: PAS_chr2-1_0753_DSB_PDI_BIP_NEFS_complex Formation of folding complex with Kar2ATP and disulfide bond formation | 13.35 ATP + 13.35 H2O + PAS_chr2-1_0753 → 13.35 ADP + 13.35 Phosphate + 13.35 H+ + PAS_chr2-1_0753_Kar2ATPcplx | endoplasmic reticulum | - | - | -
PAS_chr2-1_0753_degradation_misfolding_c | PAS_chr2-1_0753_misfolding → PAS_chr2-1_0753_subunit | cytoplasm | - | - | -
r_PAS_chr2-1_0753_subunit_degradation | 666 H2O + 666 ATP + PAS_chr2-1_0753_subunit → 666 H+ + 666 Phosphate + 16 L-Glutamine + 31 L-Glutamate + 666 ADP + 10 L-Methionine + 33 L-Serine + 21 L-Alanine + 33 L-Aspartate + 32 Glycine + 29 L-Asparagine + 23 L-Arginine + 13 L-Tryptophan + 27 L-Phenylalanine + 35 L-Lysine + 27 L-Tyrosine + 34 L-Threonine + 3 L-Cysteine + 46 L-Leucine + 18 L-Histidine + 38 L-Valine + 20 L-Proline + 25 L-Isoleucine | cytoplasm | - | - | -
PAS_chr2-1_0753_GLNG_Golgi_N_linked_glycosylation_I_sec_Och1p_complex: PAS chr2-1 0753 DSB M8 GLNG Golgi N linked glycosylation I sec Och1p complex | 2 GDP-D-mannose + PAS_chr2-1_0753_DSB_M8 → 2 GDP + PAS_chr2-1_0753_DSB_M8_GNG_G1 | Golgi | - | - | -
PAS_chr2-1_0753_GLNG_Golgi_N_linked_glycosylation_II_sec_MPOLI_complex: PAS chr2-1 0753 DSB M8 GLNG Golgi N linked glycosylation II sec MPOLI complex | 3.6 GDP-D-mannose + PAS_chr2-1_0753_DSB_M8_GNG_G1 → 3.6 GDP + PAS_chr2-1_0753_DSB_M8_GNG_G2 | Golgi | - | - | -
PAS_chr2-1_0753_GLNG_Golgi_N_linked_glycosylation_III_sec_MPoLII_complex: PAS chr2-1 0753 DSB M8 GLNG Golgi N linked glycosylation III sec MPoLII complex | 12 GDP-D-mannose + PAS_chr2-1_0753_DSB_M8_GNG_G2 → 12 GDP + PAS_chr2-1_0753_DSB_M8_GNG_G3 | Golgi | - | - | -
PAS_chr2-1_0753_GLNG_Golgi_N_linked_glycosylation_II_sec_Mnn2pA_complex: PAS chr2-1 0753 DSB M8 GLNG Golgi N linked glycosylation II sec Mnn2pA complex | 0.4 GDP-D-mannose + PAS_chr2-1_0753_DSB_M8_GNG_G3 → 0.4 GDP + PAS_chr2-1_0753_DSB_M8_GNG_G4 | Golgi | - | - | -
PAS_chr2-1_0753_Mature: PAS_chr2-1_0753_DSB_M8_GNG_G4 Mature | PAS_chr2-1_0753_DSB_M8_GNG_G4 → PAS_chr2-1_0753_DSB_M8_GNG_G4_mature | Golgi | - | - | -
PAS_chr2-1_0753_GLNG_Golgi_N_linked_glycosylation_II_sec_Mnn2pB_complex: PAS chr2-1 0753 DSB M8 GLNG Golgi N linked glycosylation II sec Mnn2pB complex | 0.4 GDP-D-mannose + PAS_chr2-1_0753_DSB_M8_GNG_G3 → 0.4 GDP + PAS_chr2-1_0753_DSB_M8_GNG_G4 | Golgi | - | - | -
PAS_chr2-1_0753_GLNG_Golgi_N_linked_glycosylation_II_sec_Mnn2pC_complex: PAS chr2-1 0753 DSB M8 GLNG Golgi N linked glycosylation II sec Mnn2pC complex | 0.4 GDP-D-mannose + PAS_chr2-1_0753_DSB_M8_GNG_G3 → 0.4 GDP + PAS_chr2-1_0753_DSB_M8_GNG_G4 | Golgi | - | - | -
PAS_chr2-1_0756_folding_vm: PAS_chr2-1_0756 folding into vm | PAS_chr2-1_0756_peptide → PAS_chr2-1_0756_folding | vacuolar membrane | - | - | -
PAS_chr2-1_0756_misfold_vm: PAS_chr2-1_0756 Misfolding | PAS_chr2-1_0756_folding → PAS_chr2-1_0756_misfolding | vacuolar membrane | - | - | -
PAS_chr2-1_0756_degradation_misfolding_vm: PAS_chr2-1_0756 Misfolding | PAS_chr2-1_0756_misfolding → PAS_chr2-1_0756_subunit | vacuolar membrane | - | - | -
PAS_chr2-1_0759_degradation_misfolding_c | PAS_chr2-1_0759_misfolding → PAS_chr2-1_0759_subunit | cytoplasm | - | - | -
r_PAS_chr2-1_0759_subunit_degradation | 557 H2O + 557 ATP + PAS_chr2-1_0759_subunit → 557 H+ + 557 Phosphate + 18 L-Glutamine + 17 L-Glutamate + 557 ADP + 12 L-Methionine + 34 L-Serine + 20 L-Alanine + 22 L-Aspartate + 17 Glycine + 20 L-Asparagine + 12 L-Arginine + 5 L-Tryptophan + 28 L-Phenylalanine + 31 L-Lysine + 14 L-Tyrosine + 18 L-Threonine + 10 L-Cysteine + 62 L-Leucine + 10 L-Histidine + 29 L-Valine + 19 L-Proline + 32 L-Isoleucine | cytoplasm | - | - | -
PAS_chr2-1_0759_GLNG_Golgi_N_linked_glycosylation_I_sec_Och1p_complex: PAS chr2-1 0759 M8 GLNG Golgi N linked glycosylation I sec Och1p complex | 3 GDP-D-mannose + PAS_chr2-1_0759_M8 → 3 GDP + PAS_chr2-1_0759_M8_GNG_G1 | Golgi | - | - | -
PAS_chr2-1_0759_GLNG_Golgi_N_linked_glycosylation_II_sec_MPOLI_complex: PAS chr2-1 0759 M8 GLNG Golgi N linked glycosylation II sec MPOLI complex | 5.4 GDP-D-mannose + PAS_chr2-1_0759_M8_GNG_G1 → 5.4 GDP + PAS_chr2-1_0759_M8_GNG_G2 | Golgi | - | - | -
PAS_chr2-1_0759_GLNG_Golgi_N_linked_glycosylation_III_sec_MPoLII_complex: PAS chr2-1 0759 M8 GLNG Golgi N linked glycosylation III sec MPoLII complex | 18 GDP-D-mannose + PAS_chr2-1_0759_M8_GNG_G2 → 18 GDP + PAS_chr2-1_0759_M8_GNG_G3 | Golgi | - | - | -
PAS_chr2-1_0759_GLNG_Golgi_N_linked_glycosylation_II_sec_Mnn2pA_complex: PAS chr2-1 0759 M8 GLNG Golgi N linked glycosylation II sec Mnn2pA complex | 0.6 GDP-D-mannose + PAS_chr2-1_0759_M8_GNG_G3 → 0.6 GDP + PAS_chr2-1_0759_M8_GNG_G4 | Golgi | - | - | -
PAS_chr2-1_0759_Mature: PAS_chr2-1_0759_M8_GNG_G4 Mature | PAS_chr2-1_0759_M8_GNG_G4 → PAS_chr2-1_0759_M8_GNG_G4_mature | Golgi | - | - | -
PAS_chr2-1_0759_GLNG_Golgi_N_linked_glycosylation_II_sec_Mnn2pB_complex: PAS chr2-1 0759 M8 GLNG Golgi N linked glycosylation II sec Mnn2pB complex | 0.6 GDP-D-mannose + PAS_chr2-1_0759_M8_GNG_G3 → 0.6 GDP + PAS_chr2-1_0759_M8_GNG_G4 | Golgi | - | - | -
PAS_chr2-1_0759_GLNG_Golgi_N_linked_glycosylation_II_sec_Mnn2pC_complex: PAS chr2-1 0759 M8 GLNG Golgi N linked glycosylation II sec Mnn2pC complex | 0.6 GDP-D-mannose + PAS_chr2-1_0759_M8_GNG_G3 → 0.6 GDP + PAS_chr2-1_0759_M8_GNG_G4 | Golgi | - | - | -
PAS_chr2-1_0760_folding_m: PAS_chr2-1_0760 folding into m | PAS_chr2-1_0760_peptide → PAS_chr2-1_0760_folding | mitochondrion | - | - | -
PAS_chr2-1_0760_misfold_m: PAS_chr2-1_0760 Misfolding | PAS_chr2-1_0760_folding → PAS_chr2-1_0760_misfolding | mitochondrion | - | - | -
PAS_chr2-1_0760_degradation_misfolding_m: PAS_chr2-1_0760 Misfolding | PAS_chr2-1_0760_misfolding → PAS_chr2-1_0760_subunit | mitochondrion | - | - | -
PAS_chr2-1_0763_folding_m: PAS_chr2-1_0763 folding into m | PAS_chr2-1_0763_peptide → PAS_chr2-1_0763_folding | mitochondrion | - | - | -
PAS_chr2-1_0763_misfold_m: PAS_chr2-1_0763 Misfolding | PAS_chr2-1_0763_folding → PAS_chr2-1_0763_misfolding | mitochondrion | - | - | -
PAS_chr2-1_0763_degradation_misfolding_m: PAS_chr2-1_0763 Misfolding | PAS_chr2-1_0763_misfolding → PAS_chr2-1_0763_subunit | mitochondrion | - | - | -
PAS_chr2-1_0776_folding_p: PAS_chr2-1_0776 folding into p | PAS_chr2-1_0776_peptide → PAS_chr2-1_0776_folding | peroxisome | - | - | -
PAS_chr2-1_0776_misfold_p: PAS_chr2-1_0776 Misfolding | PAS_chr2-1_0776_folding → PAS_chr2-1_0776_misfolding | peroxisome | - | - | -
PAS_chr2-1_0776_degradation_misfolding_p: PAS_chr2-1_0776 Misfolding | PAS_chr2-1_0776_misfolding → PAS_chr2-1_0776_subunit | peroxisome | - | - | -
PAS_chr2-1_0778_degradation_misfolding_c | PAS_chr2-1_0778_misfolding → PAS_chr2-1_0778_subunit | cytoplasm | - | - | -
r_PAS_chr2-1_0778_subunit_degradation | 1149 H2O + 1149 ATP + PAS_chr2-1_0778_subunit → 1149 H+ + 1149 Phosphate + 26 L-Glutamine + 56 L-Glutamate + 1149 ADP + 16 L-Methionine + 82 L-Serine + 32 L-Alanine + 60 L-Aspartate + 51 Glycine + 45 L-Asparagine + 39 L-Arginine + 20 L-Tryptophan + 50 L-Phenylalanine + 49 L-Lysine + 46 L-Tyrosine + 51 L-Threonine + 8 L-Cysteine + 78 L-Leucine + 27 L-Histidine + 47 L-Valine + 44 L-Proline + 58 L-Isoleucine | cytoplasm | - | - | -
PAS_chr2-1_0778_GLNG_Golgi_N_linked_glycosylation_I_sec_Och1p_complex: PAS chr2-1 0778 M8 GLNG Golgi N linked glycosylation I sec Och1p complex | GDP-D-mannose + PAS_chr2-1_0778_M8 → GDP + PAS_chr2-1_0778_M8_GNG_G1 | Golgi | - | - | -
PAS_chr2-1_0778_GLNG_Golgi_N_linked_glycosylation_II_sec_MPOLI_complex: PAS chr2-1 0778 M8 GLNG Golgi N linked glycosylation II sec MPOLI complex | 1.8 GDP-D-mannose + PAS_chr2-1_0778_M8_GNG_G1 → 1.8 GDP + PAS_chr2-1_0778_M8_GNG_G2 | Golgi | - | - | -
PAS_chr2-1_0778_GLNG_Golgi_N_linked_glycosylation_III_sec_MPoLII_complex: PAS chr2-1 0778 M8 GLNG Golgi N linked glycosylation III sec MPoLII complex | 6 GDP-D-mannose + PAS_chr2-1_0778_M8_GNG_G2 → 6 GDP + PAS_chr2-1_0778_M8_GNG_G3 | Golgi | - | - | -
PAS_chr2-1_0778_GLNG_Golgi_N_linked_glycosylation_II_sec_Mnn2pA_complex: PAS chr2-1 0778 M8 GLNG Golgi N linked glycosylation II sec Mnn2pA complex | 0.2 GDP-D-mannose + PAS_chr2-1_0778_M8_GNG_G3 → 0.2 GDP + PAS_chr2-1_0778_M8_GNG_G4 | Golgi | - | - | -
PAS_chr2-1_0778_Mature: PAS_chr2-1_0778_M8_GNG_G4 Mature | PAS_chr2-1_0778_M8_GNG_G4 → PAS_chr2-1_0778_M8_GNG_G4_mature | Golgi | - | - | -
PAS_chr2-1_0778_GLNG_Golgi_N_linked_glycosylation_II_sec_Mnn2pB_complex: PAS chr2-1 0778 M8 GLNG Golgi N linked glycosylation II sec Mnn2pB complex | 0.2 GDP-D-mannose + PAS_chr2-1_0778_M8_GNG_G3 → 0.2 GDP + PAS_chr2-1_0778_M8_GNG_G4 | Golgi | - | - | -
PAS_chr2-1_0778_GLNG_Golgi_N_linked_glycosylation_II_sec_Mnn2pC_complex: PAS chr2-1 0778 M8 GLNG Golgi N linked glycosylation II sec Mnn2pC complex | 0.2 GDP-D-mannose + PAS_chr2-1_0778_M8_GNG_G3 → 0.2 GDP + PAS_chr2-1_0778_M8_GNG_G4 | Golgi | - | - | -
PAS_chr2-1_0786_folding_m: PAS_chr2-1_0786 folding into m | PAS_chr2-1_0786_peptide → PAS_chr2-1_0786_folding | mitochondrion | - | - | -
PAS_chr2-1_0786_misfold_m: PAS_chr2-1_0786 Misfolding | PAS_chr2-1_0786_folding → PAS_chr2-1_0786_misfolding | mitochondrion | - | - | -
PAS_chr2-1_0786_degradation_misfolding_m: PAS_chr2-1_0786 Misfolding | PAS_chr2-1_0786_misfolding → PAS_chr2-1_0786_subunit | mitochondrion | - | - | -
PAS_chr2-1_0787_degradation_misfolding_c | PAS_chr2-1_0787_misfolding → PAS_chr2-1_0787_subunit | cytoplasm | - | - | -
r_PAS_chr2-1_0787_subunit_degradation | 791 H2O + 791 ATP + PAS_chr2-1_0787_subunit → 791 H+ + 791 Phosphate + 23 L-Glutamine + 42 L-Glutamate + 791 ADP + 13 L-Methionine + 27 L-Serine + 32 L-Alanine + 54 L-Aspartate + 40 Glycine + 47 L-Asparagine + 14 L-Arginine + 10 L-Tryptophan + 33 L-Phenylalanine + 17 L-Lysine + 30 L-Tyrosine + 42 L-Threonine + 5 L-Cysteine + 49 L-Leucine + 17 L-Histidine + 51 L-Valine + 34 L-Proline + 30 L-Isoleucine | cytoplasm | - | - | -
PAS_chr2-1_0787_GLNG_Golgi_N_linked_glycosylation_I_sec_Och1p_complex: PAS chr2-1 0787 OG M1 M8 GLNG Golgi N linked glycosylation I sec Och1p complex | 8 GDP-D-mannose + PAS_chr2-1_0787_OG_M1_M8 → 8 GDP + PAS_chr2-1_0787_OG_M1_M8_GNG_G1 | Golgi | - | - | -
PAS_chr2-1_0787_GLNG_Golgi_N_linked_glycosylation_II_sec_MPOLI_complex: PAS chr2-1 0787 OG M1 M8 GLNG Golgi N linked glycosylation II sec MPOLI complex | 14.4 GDP-D-mannose + PAS_chr2-1_0787_OG_M1_M8_GNG_G1 → 14.4 GDP + PAS_chr2-1_0787_OG_M1_M8_GNG_G2 | Golgi | - | - | -
PAS_chr2-1_0787_GLNG_Golgi_N_linked_glycosylation_III_sec_MPoLII_complex: PAS chr2-1 0787 OG M1 M8 GLNG Golgi N linked glycosylation III sec MPoLII complex | 48 GDP-D-mannose + PAS_chr2-1_0787_OG_M1_M8_GNG_G2 → 48 GDP + PAS_chr2-1_0787_OG_M1_M8_GNG_G3 | Golgi | - | - | -
PAS_chr2-1_0787_GLNG_Golgi_N_linked_glycosylation_II_sec_Mnn2pA_complex: PAS chr2-1 0787 OG M1 M8 GLNG Golgi N linked glycosylation II sec Mnn2pA complex | 1.6 GDP-D-mannose + PAS_chr2-1_0787_OG_M1_M8_GNG_G3 → 1.6 GDP + PAS_chr2-1_0787_OG_M1_M8_GNG_G4 | Golgi | - | - | -
PAS_chr2-1_0787_GLOG_Golgi_O_linked_manosylation_I_sec_KTR_complex: PAS chr2-1 0787 OG M1 M8 GNG G4 GLOG Golgi O linked manosylation I sec KTR complex | 2 GDP-D-mannose + PAS_chr2-1_0787_OG_M1_M8_GNG_G4 → 2 GDP + PAS_chr2-1_0787_OG_M1_M8_GNG_G4_GOG_G1 | Golgi | - | - | -
PAS_chr2-1_0787_Mature: PAS_chr2-1_0787_OG_M1_M8_GNG_G4_GOG_G1 Mature | PAS_chr2-1_0787_OG_M1_M8_GNG_G4_GOG_G1 → PAS_chr2-1_0787_OG_M1_M8_GNG_G4_GOG_G1_mature | Golgi | - | - | -
PAS_chr2-1_0787_GLNG_Golgi_N_linked_glycosylation_II_sec_Mnn2pB_complex: PAS chr2-1 0787 OG M1 M8 GLNG Golgi N linked glycosylation II sec Mnn2pB complex | 1.6 GDP-D-mannose + PAS_chr2-1_0787_OG_M1_M8_GNG_G3 → 1.6 GDP + PAS_chr2-1_0787_OG_M1_M8_GNG_G4 | Golgi | - | - | -
PAS_chr2-1_0787_GLNG_Golgi_N_linked_glycosylation_II_sec_Mnn2pC_complex: PAS chr2-1 0787 OG M1 M8 GLNG Golgi N linked glycosylation II sec Mnn2pC complex | 1.6 GDP-D-mannose + PAS_chr2-1_0787_OG_M1_M8_GNG_G3 → 1.6 GDP + PAS_chr2-1_0787_OG_M1_M8_GNG_G4 | Golgi | - | - | -
PAS_chr2-1_0794_DSB_sec_BIP_NEFS_complex: PAS_chr2-1_0794_DSB_PDI_BIP_NEFS_complex Formation of folding complex with Kar2ATP and disulfide bond formation | 8.45 ATP + 8.45 H2O + PAS_chr2-1_0794 → 8.45 ADP + 8.45 Phosphate + 8.45 H+ + PAS_chr2-1_0794_Kar2ATPcplx | endoplasmic reticulum | - | - | -
PAS_chr2-1_0794_ERAD7C_sec_Dsk2p_Rad23p_Uba1p_complex: PAS chr2-1 0794 DSB ERAD sec Dsk2p Rad23p Uba1p complex | PAS_chr2-1_0794_DSB_misf_G6 → PAS_chr2-1_0794_misfolding | cytoplasm | - | - | -
PAS_chr2-1_0794_degradation_misfolding_c | PAS_chr2-1_0794_misfolding → PAS_chr2-1_0794_subunit | cytoplasm | - | - | -
r_PAS_chr2-1_0794_subunit_degradation | 439 H2O + 439 ATP + PAS_chr2-1_0794_subunit → 439 H+ + 439 Phosphate + 5 L-Glutamine + 17 L-Glutamate + 439 ADP + 8 L-Methionine + 32 L-Serine + 23 L-Alanine + 22 L-Aspartate + 21 Glycine + 16 L-Asparagine + 15 L-Arginine + 5 L-Tryptophan + 17 L-Phenylalanine + 24 L-Lysine + 13 L-Tyrosine + 15 L-Threonine + 5 L-Cysteine + 42 L-Leucine + 5 L-Histidine + 17 L-Valine + 16 L-Proline + 21 L-Isoleucine | cytoplasm | - | - | -
PAS_chr2-1_0794_Mature: PAS_chr2-1_0794_DSB Mature | PAS_chr2-1_0794_DSB → PAS_chr2-1_0794_DSB_mature | Golgi | - | - | -
PAS_chr2-1_0807_degradation_misfolding_c | PAS_chr2-1_0807_misfolding → PAS_chr2-1_0807_subunit | cytoplasm | - | - | -
r_PAS_chr2-1_0807_subunit_degradation | 2085 H2O + 2085 ATP + PAS_chr2-1_0807_subunit → 2085 H+ + 2085 Phosphate + 55 L-Glutamine + 108 L-Glutamate + 2085 ADP + 38 L-Methionine + 148 L-Serine + 80 L-Alanine + 90 L-Aspartate + 86 Glycine + 76 L-Asparagine + 74 L-Arginine + 18 L-Tryptophan + 64 L-Phenylalanine + 117 L-Lysine + 62 L-Tyrosine + 113 L-Threonine + 19 L-Cysteine + 163 L-Leucine + 22 L-Histidine + 101 L-Valine + 60 L-Proline + 111 L-Isoleucine | cytoplasm | - | - | -
PAS_chr2-1_0807_GLNG_Golgi_N_linked_glycosylation_I_sec_Och1p_complex: PAS chr2-1 0807 M8 GLNG Golgi N linked glycosylation I sec Och1p complex | 2 GDP-D-mannose + PAS_chr2-1_0807_M8 → 2 GDP + PAS_chr2-1_0807_M8_GNG_G1 | Golgi | - | - | -
PAS_chr2-1_0807_GLNG_Golgi_N_linked_glycosylation_II_sec_MPOLI_complex: PAS chr2-1 0807 M8 GLNG Golgi N linked glycosylation II sec MPOLI complex | 3.6 GDP-D-mannose + PAS_chr2-1_0807_M8_GNG_G1 → 3.6 GDP + PAS_chr2-1_0807_M8_GNG_G2 | Golgi | - | - | -
PAS_chr2-1_0807_GLNG_Golgi_N_linked_glycosylation_III_sec_MPoLII_complex: PAS chr2-1 0807 M8 GLNG Golgi N linked glycosylation III sec MPoLII complex | 12 GDP-D-mannose + PAS_chr2-1_0807_M8_GNG_G2 → 12 GDP + PAS_chr2-1_0807_M8_GNG_G3 | Golgi | - | - | -
PAS_chr2-1_0807_GLNG_Golgi_N_linked_glycosylation_II_sec_Mnn2pA_complex: PAS chr2-1 0807 M8 GLNG Golgi N linked glycosylation II sec Mnn2pA complex | 0.4 GDP-D-mannose + PAS_chr2-1_0807_M8_GNG_G3 → 0.4 GDP + PAS_chr2-1_0807_M8_GNG_G4 | Golgi | - | - | -
PAS_chr2-1_0807_Mature: PAS_chr2-1_0807_M8_GNG_G4 Mature | PAS_chr2-1_0807_M8_GNG_G4 → PAS_chr2-1_0807_M8_GNG_G4_mature | Golgi | - | - | -
PAS_chr2-1_0807_GLNG_Golgi_N_linked_glycosylation_II_sec_Mnn2pB_complex: PAS chr2-1 0807 M8 GLNG Golgi N linked glycosylation II sec Mnn2pB complex | 0.4 GDP-D-mannose + PAS_chr2-1_0807_M8_GNG_G3 → 0.4 GDP + PAS_chr2-1_0807_M8_GNG_G4 | Golgi | - | - | -
PAS_chr2-1_0807_GLNG_Golgi_N_linked_glycosylation_II_sec_Mnn2pC_complex: PAS chr2-1 0807 M8 GLNG Golgi N linked glycosylation II sec Mnn2pC complex | 0.4 GDP-D-mannose + PAS_chr2-1_0807_M8_GNG_G3 → 0.4 GDP + PAS_chr2-1_0807_M8_GNG_G4 | Golgi | - | - | -
PAS_chr2-1_0813_folding_vm: PAS_chr2-1_0813 folding into vm | PAS_chr2-1_0813_peptide → PAS_chr2-1_0813_folding | vacuolar membrane | - | - | -
PAS_chr2-1_0813_misfold_vm: PAS_chr2-1_0813 Misfolding | PAS_chr2-1_0813_folding → PAS_chr2-1_0813_misfolding | vacuolar membrane | - | - | -
PAS_chr2-1_0813_degradation_misfolding_vm: PAS_chr2-1_0813 Misfolding | PAS_chr2-1_0813_misfolding → PAS_chr2-1_0813_subunit | vacuolar membrane | - | - | -
PAS_chr2-1_0850_DSB_sec_BIP_NEFS_complex: PAS_chr2-1_0850_DSB_PDI_BIP_NEFS_complex Formation of folding complex with Kar2ATP and disulfide bond formation | 5.35 ATP + 5.35 H2O + PAS_chr2-1_0850 → 5.35 ADP + 5.35 Phosphate + 5.35 H+ + PAS_chr2-1_0850_Kar2ATPcplx | endoplasmic reticulum | - | - | -
PAS_chr2-1_0850_ERAD7C_sec_Dsk2p_Rad23p_Uba1p_complex: PAS chr2-1 0850 DSB ERAD sec Dsk2p Rad23p Uba1p complex | PAS_chr2-1_0850_DSB_misf_G6 → PAS_chr2-1_0850_misfolding | cytoplasm | - | - | -